Cardiolipin Biosynthesis CL(i-13:0/i-21:0/a-15:0/a-17:0) (SMP0059879, PW060824)

Organism: Homo sapiens
Category: Disease

Reactions and transport
1. NADH + Dihydroxyacetone phosphate + Hydrogen Ion => NAD + Glycerol 3-phosphate; catalyst: Glycerol-3-phosphate dehydrogenase [NAD(+)], cytoplasmic (GPD1)
2. Isotridecanoyl-CoA + Glycerol 3-phosphate => Coenzyme A + LPA(i-13:0/0:0); catalyst: Glycerol-3-phosphate acyltransferase 1, mitochondrial (GPAM)
3. LPA(i-13:0/0:0) + Isoheneicosanoyl-CoA => Coenzyme A + PA(i-13:0/i-21:0); catalyst: 1-acyl-sn-glycerol-3-phosphate acyltransferase epsilon (AGPAT5)
4. Cytidine triphosphate + PA(i-13:0/i-21:0) => CDP-DG(i-13:0/i-21:0) + Pyrophosphate; catalyst: Phosphatidate cytidylyltransferase 2 (CDS2); EC 2.7.7.41
5. CDP-DG(i-13:0/i-21:0) + Glycerol 3-phosphate => Cytidine monophosphate + PGP(i-13:0/i-21:0); catalyst: CDP-diacylglycerol--glycerol-3-phosphate 3-phosphatidyltransferase, mitochondrial (PGS1); EC 2.7.8.5
6. PGP(i-13:0/i-21:0) + Water => PG(i-13:0/i-21:0) + Phosphate; catalyst: Phosphatidylglycerophosphatase and protein-tyrosine phosphatase 1 (PTPMT1)
7. PG(i-13:0/i-21:0) + CDP-DG(a-15:0/a-17:0) => Cytidine monophosphate + CL(i-13:0/i-21:0/a-15:0/a-17:0); catalyst: Cardiolipin synthase (CRLS1)

Linked pathways
Glycolysis via Dihydroxyacetone phosphate

Proteins
Phosphatidate cytidylyltransferase 2 (CDS2, O95674); Cardiolipin synthase (CRLS1, Q9UJA2); CDP-diacylglycerol--glycerol-3-phosphate 3-phosphatidyltransferase, mitochondrial (PGS1, Q32NB8); Glycerol-3-phosphate acyltransferase 1, mitochondrial (GPAM, Q9HCL2); Glycerol-3-phosphate dehydrogenase [NAD(+)], cytoplasmic (GPD1, P21695); Phosphatidylglycerophosphatase and protein-tyrosine phosphatase 1 (PTPMT1, Q8WUK0); 1-acyl-sn-glycerol-3-phosphate acyltransferase epsilon (AGPAT5, Q9NUQ2)

Metabolites
CDP-DG(a-15:0/a-17:0); CDP-DG(i-13:0/i-21:0); CL(i-13:0/i-21:0/a-15:0/a-17:0); Coenzyme A; Cytidine monophosphate; Cytidine triphosphate; Dihydroxyacetone phosphate; Glycerol 3-phosphate; Hydrogen Ion; Isoheneicosanoyl-CoA; Isotridecanoyl-CoA; LPA(i-13:0/0:0); NAD; NADH; PA(i-13:0/i-21:0); PG(i-13:0/i-21:0); PGP(i-13:0/i-21:0); Phosphate; Pyrophosphate; Water

Summary
Cardiolipin (CL) is an important component of the inner mitochondrial membrane where it constitutes about 20% of the total lipid composition. It is essential for the optimal function of numerous enzymes that are involved in mitochondrial energy metabolism. (Wikipedia) Cardiolipin biosynthesis occurs mainly in the mitochondria, but there also exists an alternative synthesis route for CDP-diacylglycerol that takes place in the endoplasmic reticulum. This second route may supplement this pathway. All membrane-localized enzymes are coloured dark green in the image. First, dihydroxyacetone phosphate (or glycerone phosphate) from glycolysis is used by the cytosolic enzyme glycerol-3-phosphate dehydrogenase [NAD(+)] to synthesize sn-glycerol 3-phosphate. Second, the mitochondrial outer membrane enzyme glycerol-3-phosphate acyltransferase esterifies an acyl-group to the sn-1 position of sn-glycerol 3-phosphate to form 1-acyl-sn-glycerol 3-phosphate (lysophosphatidic acid or LPA). Third, the enzyme 1-acyl-sn-glycerol-3-phosphate acyltransferase converts LPA into phosphatidic acid (PA or 1,2-diacyl-sn-glycerol 3-phosphate) by esterifying an acyl-group to the sn-2 position of the glycerol backbone. PA is then transferred to the inner mitochondrial membrane to continue cardiolipin synthesis. Fourth, magnesium-dependent phosphatidate cytidylyltransferase catalyzes the conversion of PA into CDP-diacylglycerol. Fifth, CDP-diacylglycerol--glycerol-3-phosphate 3-phosphatidyltransferase synthesizes phosphatidylglycerophosphate (PGP). Sixth, phosphatidylglycerophosphatase and protein-tyrosine phosphatase dephosphorylates PGP to form phosphatidylglycerol (PG). Last, cardiolipin synthase catalyzes the synthesis of cardiolipin by transferring a phosphatidyl group from a second CDP-diacylglycerol to PG. It requires a divalent metal cation cofactor. Newly synthesized cardiolipins undergo remodeling, a process carried out by the enzyme tafazzin. A mutated tafazzin gene disrupts this post-synthetic remodeling and causes Barth syndrome (BTHS), an X-linked human disease (PMID: 16973164). BTHS patients seem to lack acyl specificity and consequently, many potential cardiolipin species can exist (PMID: 16226238).

References
PMID 16678169, PMID 21173190, PMID 22409430, PMID 18238778, PMID 16460752, PMID 24549054, PMID 7772607, PMID 14702039, PMID 17974005